AGORA2 Pseudomonas aeruginosa 9BR: Aminobenzoate degradation
Organism: Pseudomonas aeruginosa 9BR
10 reactions and 18 genes.
Reactions are grouped by the subsystem they have in other AGORA2 strains.

- 4-hydroxybenzoate + H+ <=> CO2 + Phenol in the cytoplasm. 4 hydroxybenzoate carboxy lyase phenol forming, encoded by GW5_RS0128825.
- Aryl dialkyl phosphate + H2O <=> Dialkyl phosphate + H+ + Phenol in the cytoplasm. Aryl dialkyl phosphate hydrolase, encoded by WP_003100114.1 or GW5_RS0107305.
- 4-nitrophenyl phosphate(2-) + H2O => H+ + phosphate + 4-Hydroxynitrobenzene, p-Nitrophenol in the cytoplasm. 4-Nitrophenyl phosphate phosphohydrolase (EC 3.1.3.1, 3.1.3.2, 3.1.3.41), encoded by WP_003112133.1 or GW5_RS0119195 or WP_003104245.1 or WP_019726670.1.
- anthranilate + ATP <=> N-Adenylylanthranilate + Diphosphate in the cytoplasm. ATP:anthranilate N-adenylyltransferase, encoded by GW5_RS0120965.
- 4-Aminobenzoate + 2 H+ + NADPH + O2 => 4-Aminophenol + CO2 + H2O + NADP+ in the cytoplasm. 4-aminobenzoate,NADPH:oxygen oxidoreductase (1-hydroxylating, decarboxylating), encoded by GW5_RS0112520 or GW5_RS0123675.
- 4-Aminobenzoate + 2 H+ + NADH + O2 => 4-Aminophenol + CO2 + H2O + NAD+ in the cytoplasm. 4-aminobenzoate,NADH:oxygen oxidoreductase (1-hydroxylating, decarboxylating), encoded by GW5_RS0112520 or GW5_RS0123675.
- Benzamide + H2O => benzoate + Ammonium in the cytoplasm. Acylamide aminohydrolase (EC 3.5.1.4), encoded by GW5_RS0120665 or GW5_RS0119565 or GW5_RS0121680.
- Digallate + H2O <=> 2 Gallate + H+ in the cytoplasm. Digallate acylhydrolase, encoded by WP_003119699.1 or WP_003105224.1 or WP_019725706.1.
- Dihydrophloroglucinol + H2O <=> 3-Hydroxy-5-oxohexanoate + H+ in the cytoplasm. Dihydrophloroglucinol hydrolase, encoded by GW5_RS0117140.
- Benzaldehyde cyanohydrin <=> Benzaldehyde + hydrogen cyanide in the cytoplasm. Mandelonitrile benzaldehyde-lyase, encoded by WP_003119711.1.